One subsystem of filtered-Reactions.tbl (DriesClose/Validation-PaRMMoSaHN), a genome-scale metabolic model of an organism or community that the file does not name: 41 reactions and 6 genes.

reaction | equation | compartment | EC | gene rule | PMID
Succinyl-CoA:acetyl-CoA C-acyltransferase | CoA + 3-Oxoadipyl-CoA → Acetyl-CoA + Succinyl-CoA | cytosol | 2.3.1.9, 2.3.1.16 | NOEMGP_10645 or NOEMGP_14215 or NOEMGP_15040 | -
acetyl-CoA:propanoyl-CoA 2-C-acetyltransferase | Acetyl-CoA + Propionyl-CoA ⇌ CoA + 2-Methylacetoacetyl-CoA | cytosol | 2.3.1.9, 2.3.1.16 | NOEMGP_10645 or NOEMGP_14215 or NOEMGP_15040 | -
butanoyl-CoA:acetyl-CoA C-butanoyltransferase | Acetyl-CoA + Butyryl-CoA ⇌ CoA + 3-Oxohexanoyl-CoA | cytosol | 2.3.1.9, 2.3.1.16 | NOEMGP_10645 or NOEMGP_14215 or NOEMGP_15040 | -
(S)-Hydroxyhexanoyl-CoA:NAD+ oxidoreductase | NAD + (S)-Hydroxyhexanoyl-CoA ⇌ H+ + NADH + 3-Oxohexanoyl-CoA | cytosol | 1.1.1.35 | NOEMGP_10635 or NOEMGP_14205 or NOEMGP_15045 | -
Octanoyl-CoA:acetyl-CoA C-acyltransferase | Acetyl-CoA + Octanoyl-CoA ⇌ CoA + 3-Oxodecanoyl-CoA | cytosol | 2.3.1.9, 2.3.1.16 | NOEMGP_10645 or NOEMGP_14215 or NOEMGP_15040 | -
(S)-Hydroxydecanoyl-CoA:NAD+ oxidoreductase | NAD + (S)-Hydroxydecanoyl-CoA ⇌ H+ + NADH + 3-Oxodecanoyl-CoA | cytosol | 1.1.1.35 | NOEMGP_10635 or NOEMGP_14205 or NOEMGP_15045 | -
myristoyl-CoA:acetylCoA C-myristoyltransferase | Acetyl-CoA + Myristoyl-CoA ⇌ CoA + 3-Oxopalmitoyl-CoA | cytosol | 2.3.1.9, 2.3.1.16 | NOEMGP_10645 or NOEMGP_14215 or NOEMGP_15040 | -
(S)-3-Hydroxyhexadecanoyl-CoA:NAD+ oxidoreductase | NAD + (S)-3-Hydroxyhexadecanoyl-CoA ⇌ H+ + NADH + 3-Oxopalmitoyl-CoA | cytosol | 1.1.1.35 | NOEMGP_10635 or NOEMGP_14205 or NOEMGP_15045 | -
Decanoyl-CoA:acetyl-CoA C-acyltransferase | Acetyl-CoA + Decanoyl-CoA ⇌ CoA + 3-Oxododecanoyl-CoA | cytosol | 2.3.1.9, 2.3.1.16 | NOEMGP_10645 or NOEMGP_14215 or NOEMGP_15040 | -
(S)-3-Hydroxydodecanoyl-CoA:NAD+ oxidoreductase | NAD + (S)-3-Hydroxydodecanoyl-CoA ⇌ H+ + NADH + 3-Oxododecanoyl-CoA | cytosol | 1.1.1.35 | NOEMGP_10635 or NOEMGP_14205 or NOEMGP_15045 | -
Hexanoyl-CoA:acetyl-CoA C-acyltransferase | Acetyl-CoA + Hexanoyl-CoA ⇌ CoA + 3-Oxooctanoyl-CoA | cytosol | 2.3.1.9, 2.3.1.16 | NOEMGP_10645 or NOEMGP_14215 or NOEMGP_15040 | -
(S)-Hydroxyoctanoyl-CoA:NAD+ oxidoreductase | NAD + (S)-Hydroxyoctanoyl-CoA ⇌ H+ + NADH + 3-Oxooctanoyl-CoA | cytosol | 1.1.1.35 | NOEMGP_10635 or NOEMGP_14205 or NOEMGP_15045 | -
rxn03796 | CoA + Benzoyl acetyl-CoA ⇌ H+ + Acetyl-CoA + Benzoyl-CoA | cytosol | 2.3.1.9, 2.3.1.16 | NOEMGP_10645 or NOEMGP_14215 or NOEMGP_15040 | -
Acyl-CoA:acetyl-CoA C-acyltransferase | Acetyl-CoA + Acyl-CoA ⇌ CoA + 3-Oxoacyl-CoA | cytosol | 2.3.1.9, 2.3.1.16 | NOEMGP_10645 or NOEMGP_14215 or NOEMGP_15040 | -
(3S)-3-Hydroxyacyl-CoA:NAD+ oxidoreductase | NAD + (S)-3-Hydroxyacyl-CoA ⇌ H+ + NADH + 3-Oxoacyl-CoA | cytosol | 1.1.1.35 | NOEMGP_10635 or NOEMGP_14205 or NOEMGP_15045 | -
Lauroyl-CoA:acetyl-CoA C-acyltransferase | Acetyl-CoA + Lauroyl-CoA ⇌ CoA + 3-Oxotetradecanoyl-CoA | cytosol | 2.3.1.9, 2.3.1.16 | NOEMGP_10645 or NOEMGP_14215 or NOEMGP_15040 | -
(S)-3-Hydroxytetradecanoyl-CoA:NAD+ oxidoreductase | H+ + NADH + 3-Oxotetradecanoyl-CoA → NAD + (S)-3-Hydroxytetradecanoyl-CoA | cytosol | 1.1.1.35 | NOEMGP_10635 or NOEMGP_14205 or NOEMGP_15045 | -
rxn07681 | Acetyl-CoA + OPC6-CoA ⇌ CoA + 3-Oxo-OPC8-CoA | cytosol | 2.3.1.9, 2.3.1.16 | NOEMGP_10645 or NOEMGP_14215 or NOEMGP_15040 | -
rxn07680 | NAD + 3-Hydroxy-OPC8-CoA ⇌ H+ + NADH + 3-Oxo-OPC8-CoA | cytosol | 1.1.1.35 | NOEMGP_10635 or NOEMGP_14205 or NOEMGP_15045 | -
rxn07685 | Acetyl-CoA + OPC4-CoA ⇌ CoA + 3-Oxo-OPC6-CoA | cytosol | 2.3.1.9, 2.3.1.16 | NOEMGP_10645 or NOEMGP_14215 or NOEMGP_15040 | -
rxn07684 | NAD + 3-Hydroxy-OPC6-CoA ⇌ H+ + NADH + 3-Oxo-OPC6-CoA | cytosol | 1.1.1.35 | NOEMGP_10635 or NOEMGP_14205 or NOEMGP_15045 | -
rxn07689 | Acetyl-CoA + (+)-7-Isojasmonic acid CoA ⇌ CoA + 3-Oxo-OPC4-CoA | cytosol | 2.3.1.9, 2.3.1.16 | NOEMGP_10645 or NOEMGP_14215 or NOEMGP_15040 | -
rxn07688 | NAD + 3-Hydroxy-OPC4-CoA ⇌ H+ + NADH + 3-Oxo-OPC4-CoA | cytosol | 1.1.1.35 | NOEMGP_10635 or NOEMGP_14205 or NOEMGP_15045 | -
rxn07727 | Acetyl-CoA + (4Z,7Z,10Z,13Z,16Z,19Z)-Docosahexaenoyl-CoA ⇌ CoA + (6Z,9Z,12Z,15Z,18Z,21Z)-3-Oxotetracosahexa-6,9,12,15,18,21-enoyl-CoA | cytosol | 2.3.1.9, 2.3.1.16 | NOEMGP_10645 or NOEMGP_14215 or NOEMGP_15040 | -
rxn07743 | Acetyl-CoA + (4Z,7Z,10Z,13Z,16Z)-Docosapentaenoyl-CoA ⇌ CoA + (6Z,9Z,12Z,15Z,18Z)-3-Oxotetracosapenta-6,9,12,15,18-enoyl-CoA | cytosol | 2.3.1.9, 2.3.1.16 | NOEMGP_10645 or NOEMGP_14215 or NOEMGP_15040 | -
7-methyl-3-oxo-6-octenoyl-CoA:acetyl-CoA C-acyltransferase | CoA + 7-Methyl-3-oxo-6-octenoyl-CoA ⇌ Acetyl-CoA + 5-Methylhex-4-enoyl-CoA | cytosol | 2.3.1.9, 2.3.1.16 | NOEMGP_10645 or NOEMGP_14215 or NOEMGP_15040 | -
3-methylcrotonyl-CoA:acetyl-CoA C-acyltransferase | CoA + 5-Methyl-3-oxo-4-hexenoyl-CoA ⇌ H+ + Acetyl-CoA + Dimethylacryloyl-CoA | cytosol | 2.3.1.9, 2.3.1.16 | NOEMGP_10645 or NOEMGP_14215 or NOEMGP_15040 | -
(S)-3-Hydroxybutanoyl-CoA:NAD+ oxidoreductase | NAD + (S)-3-Hydroxybutyryl-CoA ⇌ H+ + NADH + Acetoacetyl-CoA | cytosol | 1.1.1.35 | NOEMGP_10635 or NOEMGP_14205 or NOEMGP_15045 | -
3alpha,7alpha,24-trihydroxy-5beta-cholestanoyl-CoA:NAD+ oxidoreductase | NAD + 3alpha,7alpha,24-Trihydroxy-5beta-cholestanoyl-CoA ⇌ H+ + NADH + 3alpha,7alpha-Dihydroxy-5beta-24-oxocholestanoyl-CoA | cytosol | 1.1.1.35 | NOEMGP_10635 or NOEMGP_14205 or NOEMGP_15045 | -
acetyl-CoA C-acyltransferase, putative / 3-ketoacyl-CoA thiolase, putative | CoA + 3alpha,7alpha-Dihydroxy-5beta-24-oxocholestanoyl-CoA → Propionyl-CoA + Chenodeoxyglycocholoyl-CoA | cytosol | 2.3.1.9, 2.3.1.16 | NOEMGP_10645 or NOEMGP_14215 or NOEMGP_15040 | -
3alpha,7alpha,12alpha-trihydroxy-5beta-cholanoyl-CoA:propanoyl-CoA C-acyltransferase | Propionyl-CoA + Choloyl-CoA ⇌ CoA + 3alpha,7alpha,12alpha-Trihydroxy-5beta-24-oxocholestanoyl-CoA | cytosol | 2.3.1.176, 2.3.1.154 | - | -
3alpha,7alpha,12alpha,24-tetrahydroxy-5beta-cholestanoyl-CoA:NAD+ oxidoreductase | NAD + 3alpha,7alpha,12alpha,24-Tetrahydroxy-5beta-cholestanoyl-CoA ⇌ H+ + NADH + 3alpha,7alpha,12alpha-Trihydroxy-5beta-24-oxocholestanoyl-CoA | cytosol | 1.1.1.35 | NOEMGP_10635 or NOEMGP_14205 or NOEMGP_15045 | -
3alpha,7alpha,12alpha,24-tetrahydroxy-5beta-cholestanoyl-CoA:NAD+ oxidoreductase | NAD + (24R,25R)-3alpha,7alpha,12alpha,24-Tetrahydroxy-5beta-cholestan-26- oyl-CoA ⇌ H+ + NADH + 3alpha,7alpha,12alpha-Trihydroxy-5beta-24-oxocholestanoyl-CoA | cytosol | 1.1.1.35 | NOEMGP_10635 or NOEMGP_14205 or NOEMGP_15045 | -
4,8,12-Trimethyltridecanoyl-CoA:propanoyl-CoA C2-4,8,12-trimethyltridecanoyltransferase | Propionyl-CoA + 4,8,12-Trimethyltridecanoyl-CoA ⇌ CoA + 3-Oxopristanoyl-CoA | cytosol | 2.3.1.176, 2.3.1.154 | - | -
Propanoyl-CoA:acetyl-CoA C-acyltransferase | Propionyl-CoA + Chenodeoxycholoyl-CoA ⇌ CoA + 3alpha,7alpha-Dihydroxy-5beta-24-oxocholestanoyl-CoA | cytosol | 2.3.1.176, 2.3.1.154 | - | -
(3S)-3-Hydroxyacyl-CoA:NAD+ oxidoreductase | NAD + (Hydroxymethylphenyl)succinyl-CoA ⇌ H+ + NADH + Benzoylsuccinyl-CoA | cytosol | 1.1.1.35 | NOEMGP_10635 or NOEMGP_14205 or NOEMGP_15045 | -
(S)-3-hydroxyacyl-CoA:NAD+ oxidoreductase | H+ + NADH + 3-Oxoadipyl-CoA → NAD + (3S)-3-Hydroxyadipyl-CoA | cytosol | 1.1.1.35 | NOEMGP_10635 or NOEMGP_14205 or NOEMGP_15045 | -
3-hydroxy-5-methylhex-4-enoyl-CoA:NAD+ oxidoreductase | NAD + 3-Hydroxy-5-methylhex-4-enoyl-CoA ⇌ H+ + NADH + 5-Methyl-3-oxo-4-hexenoyl-CoA | cytosol | 1.1.1.35 | NOEMGP_10635 or NOEMGP_14205 or NOEMGP_15045 | -
3-hydroxyacyl-CoA dehydrogenase (3-oxooctadecanoyl-CoA) | NAD + (S)-3-Hydroxyoctadecanoyl-CoA → H+ + NADH + 3-Oxostearoyl-CoA | cytosol | 1.1.1.35 | NOEMGP_10635 or NOEMGP_14205 or NOEMGP_15045 | -
3-ketoacyl-CoA thiolase | CoA + 3-Oxostearoyl-CoA → H+ + Acetyl-CoA + Palmitoyl-CoA | cytosol | 2.3.1.9, 2.3.1.16 | NOEMGP_10645 or NOEMGP_14215 or NOEMGP_15040 | -
3-Hydroxy-2-methylpropanoate:NAD+ oxidoreductase | NAD + (2R)-3-hydroxy-2-methylpropanoate ⇌ H+ + NADH + (2S)-2-methyl-3-oxopropanoate | cytosol | 1.1.1.35 | NOEMGP_10635 or NOEMGP_14205 or NOEMGP_15045 | -

Genes: NOEMGP_10645, NOEMGP_14215, NOEMGP_15040, NOEMGP_10635, NOEMGP_14205, NOEMGP_15045

Subsystem: cholesterol degradation to androstenedione I (cholesterol oxidase)